Biosynthesis of amino acids - Herbiconiux sp. L3-i23
KEGG pathway heh01230
Organism: Herbiconiux sp. L3-i23 (Prokaryotes > Bacteria > Actinomycetota > Herbiconiux)
Genes are placed on KEGG's reference pathway by orthology. The organism may not use every step.
Class: Pathway map

This map presents a modular architecture of the biosynthesis pathways of twenty amino acids, which may be viewed as consisting of the core part and its extensions. The core part is the KEGG module for conversion of three-carbon compounds from glyceraldehyde-3P to pyruvate, together with the pathways around serine and glycine. This KEGG module is the most conserved one in the KEGG MODULE database and is found in almost all the completely sequenced genomes. The extensions are the pathways containing the reaction modules RM001, RM033, RM032, and RM002 for biosynthesis of branched-chain amino acids (left) and basic amino acids (bottom), and the pathways for biosynthesis of histidine and aromatic amino acids (top right). It is interesting to note that the so-called essential amino acids that cannot be synthesized in human and other organisms generally appear in these extensions. Furthermore, the bottom extension of basic amino acids appears to be most divergent containing multiple pathways for lysine biosynthesis and multiple gene sets for arginine biosynthesis.

Valine/isoleucine biosynthesis, pyruvate => valine / 2-oxobutanoate => isoleucine (module M00019, complete in this genome)
(1) Pyruvate => (S)-2-Acetolactate. (S)-2-Acetolactate + CO2 <=> 2 Pyruvate (R00226, EC 2.2.1.6). Catalysed by acetolactate synthase I/II/III large subunit: L3i23_05360; acetolactate synthase I/III small subunit: ilvH (L3i23_05370).
(2) (S)-2-Acetolactate <=> 3-Hydroxy-3-methyl-2-oxobutanoic acid (R05071, EC 1.1.1.86). Catalysed by ketol-acid reductoisomerase: ilvC (L3i23_05380).
(3) 3-Hydroxy-3-methyl-2-oxobutanoic acid => (R)-2,3-Dihydroxy-3-methylbutanoate. (R)-2,3-Dihydroxy-3-methylbutanoate + NADP+ <=> 3-Hydroxy-3-methyl-2-oxobutanoic acid + NADPH + H+ (R04440, EC 1.1.1.86). Catalysed by ketol-acid reductoisomerase: ilvC.
- Alternative to steps 2-3: (S)-2-Acetolactate => (R)-2,3-Dihydroxy-3-methylbutanoate. (R)-2,3-Dihydroxy-3-methylbutanoate + NADP+ <=> (S)-2-Acetolactate + NADPH + H+ (R04439, EC 1.1.1.86). Catalysed by ketol-acid reductoisomerase: ilvC.
(4) (R)-2,3-Dihydroxy-3-methylbutanoate => 3-Methyl-2-oxobutanoic acid. (R)-2,3-Dihydroxy-3-methylbutanoate <=> 3-Methyl-2-oxobutanoic acid + H2O (R04441, EC 4.2.1.9). Catalysed by dihydroxy-acid dehydratase: ilvD (L3i23_05350).
(5) 3-Methyl-2-oxobutanoic acid <=> L-Valine. L-Valine + 2-Oxoglutarate <=> 3-Methyl-2-oxobutanoic acid + L-Glutamate (R01214, EC 2.6.1.42). Catalysed by branched-chain amino acid aminotransferase: ilvE (L3i23_05500).
(6) New starting compound: 2-Oxobutanoate => (S)-2-Aceto-2-hydroxybutanoate. Pyruvate + 2-Oxobutanoate <=> (S)-2-Aceto-2-hydroxybutanoate + CO2 (R08648, EC 2.2.1.6). Catalysed by acetolactate synthase I/II/III large subunit: L3i23_05360; acetolactate synthase I/III small subunit: ilvH.
(7) (S)-2-Aceto-2-hydroxybutanoate <=> (R)-3-Hydroxy-3-methyl-2-oxopentanoate (R05069, EC 1.1.1.86). Catalysed by ketol-acid reductoisomerase: ilvC.
(8) (R)-3-Hydroxy-3-methyl-2-oxopentanoate => (R)-2,3-Dihydroxy-3-methylpentanoate. (R)-2,3-Dihydroxy-3-methylpentanoate + NADP+ <=> (R)-3-Hydroxy-3-methyl-2-oxopentanoate + NADPH + H+ (R05068, EC 1.1.1.86). Catalysed by ketol-acid reductoisomerase: ilvC.
(9) (R)-2,3-Dihydroxy-3-methylpentanoate => (S)-3-Methyl-2-oxopentanoic acid. (R)-2,3-Dihydroxy-3-methylpentanoate <=> (S)-3-Methyl-2-oxopentanoic acid + H2O (R05070, EC 4.2.1.9). Catalysed by dihydroxy-acid dehydratase: ilvD.
(10) (S)-3-Methyl-2-oxopentanoic acid <=> L-Isoleucine. L-Isoleucine + 2-Oxoglutarate <=> (S)-3-Methyl-2-oxopentanoic acid + L-Glutamate (R02199, EC 2.6.1.42). Catalysed by branched-chain amino acid aminotransferase: ilvE.

Lysine biosynthesis, succinyl-DAP pathway, aspartate => lysine (module M00016, complete in this genome)
(1) L-Aspartate => 4-Phospho-L-aspartate. ATP + L-Aspartate <=> ADP + 4-Phospho-L-aspartate (R00480, EC 2.7.2.4). Catalysed by aspartate kinase: L3i23_02880.
(2) 4-Phospho-L-aspartate => L-Aspartate 4-semialdehyde. L-Aspartate 4-semialdehyde + Orthophosphate + NADP+ <=> 4-Phospho-L-aspartate + NADPH + H+ (R02291, EC 1.2.1.11). Catalysed by aspartate-semialdehyde dehydrogenase: asd (L3i23_02890).
(3) L-Aspartate 4-semialdehyde => (2S,4S)-4-Hydroxy-2,3,4,5-tetrahydrodipicolinate. L-Aspartate 4-semialdehyde + Pyruvate <=> (2S,4S)-4-Hydroxy-2,3,4,5-tetrahydrodipicolinate + H2O (R10147, EC 4.3.3.7). Catalysed by 4-hydroxy-tetrahydrodipicolinate synthase: dapA_1 (L3i23_09790).
(4) (2S,4S)-4-Hydroxy-2,3,4,5-tetrahydrodipicolinate => 2,3,4,5-Tetrahydrodipicolinate. 2,3,4,5-Tetrahydrodipicolinate + NAD+ + H2O <=> (2S,4S)-4-Hydroxy-2,3,4,5-tetrahydrodipicolinate + NADH + H+ (R04198, EC 1.17.1.8). Catalysed by 4-hydroxy-tetrahydrodipicolinate reductase: dapB (L3i23_09740). Alternatively: 2,3,4,5-Tetrahydrodipicolinate + NADP+ + H2O <=> (2S,4S)-4-Hydroxy-2,3,4,5-tetrahydrodipicolinate + NADPH + H+ (R04199, EC 1.17.1.8). Catalysed by 4-hydroxy-tetrahydrodipicolinate reductase: dapB.
(5) 2,3,4,5-Tetrahydrodipicolinate => N-Succinyl-2-L-amino-6-oxoheptanedioate. Succinyl-CoA + 2,3,4,5-Tetrahydrodipicolinate + H2O <=> CoA + N-Succinyl-2-L-amino-6-oxoheptanedioate (R04365, EC 2.3.1.117). Catalysed by 2,3,4,5-tetrahydropyridine-2,6-dicarboxylate N-succinyltransferase: dapD (L3i23_22480).
(6) N-Succinyl-2-L-amino-6-oxoheptanedioate => N-Succinyl-LL-2,6-diaminoheptanedioate. N-Succinyl-LL-2,6-diaminoheptanedioate + 2-Oxoglutarate <=> N-Succinyl-2-L-amino-6-oxoheptanedioate + L-Glutamate (R04475, EC 2.6.1.17). Catalysed by acetylornithine/N-succinyldiaminopimelate aminotransferase: argD (L3i23_10230); N-succinyldiaminopimelate aminotransferase: L3i23_21680.
(7) N-Succinyl-LL-2,6-diaminoheptanedioate => LL-2,6-Diaminoheptanedioate. N-Succinyl-LL-2,6-diaminoheptanedioate + H2O <=> Succinate + LL-2,6-Diaminoheptanedioate (R02734, EC 3.5.1.18). Catalysed by succinyl-diaminopimelate desuccinylase: L3i23_22470.
(8) LL-2,6-Diaminoheptanedioate <=> meso-2,6-Diaminoheptanedioate (R02735, EC 5.1.1.7). Catalysed by diaminopimelate epimerase: dapF (L3i23_09960).
(9) meso-2,6-Diaminoheptanedioate => L-Lysine. meso-2,6-Diaminoheptanedioate <=> L-Lysine + CO2 (R00451, EC 4.1.1.20). Catalysed by diaminopimelate decarboxylase: lysA (L3i23_07700).

Methionine biosynthesis, aspartate => homoserine => methionine (module M00017, complete in this genome)
(1) L-Aspartate => 4-Phospho-L-aspartate. Reaction R00480 (L3i23_02880), as in step 1 of module M00016.
(2) 4-Phospho-L-aspartate => L-Aspartate 4-semialdehyde. Reaction R02291 (asd), as in step 2 of module M00016.
(3) L-Aspartate 4-semialdehyde => L-Homoserine. L-Homoserine + NAD+ <=> L-Aspartate 4-semialdehyde + NADH + H+ (R01773, EC 1.1.1.3). Catalysed by homoserine dehydrogenase: thrA (L3i23_07710). Alternatively: L-Homoserine + NADP+ <=> L-Aspartate 4-semialdehyde + NADPH + H+ (R01775, EC 1.1.1.3). Catalysed by homoserine dehydrogenase: thrA.
(4) L-Homoserine => O-Succinyl-L-homoserine. Succinyl-CoA + L-Homoserine <=> CoA + O-Succinyl-L-homoserine (R01777, EC 2.3.1.46). Catalysed by homoserine O-acetyltransferase/O-succinyltransferase: metX (L3i23_20680).
(5) O-Succinyl-L-homoserine => L-Cystathionine. O-Succinyl-L-homoserine + L-Cysteine <=> L-Cystathionine + Succinate (R03260, EC 2.5.1.48). Catalysed by cystathionine gamma-synthase: metB (L3i23_02560).
(6) From the product of step 3: L-Homoserine => O-Phospho-L-homoserine. ATP + L-Homoserine <=> ADP + O-Phospho-L-homoserine (R01771, EC 2.7.1.39). Catalysed by homoserine kinase: thrB (L3i23_07730).
(7) O-Phospho-L-homoserine => L-Cystathionine. Reaction R13363. No gene is listed for this step.
(8) L-Cystathionine => L-Homocysteine. L-Cystathionine + H2O <=> L-Homocysteine + Ammonia + Pyruvate (R01286, EC 4.4.1.13). Catalysed by cysteine-S-conjugate beta-lyase: L3i23_21720, L3i23_23280.
(9) L-Homocysteine => L-Methionine. 5-Methyltetrahydropteroyltri-L-glutamate + L-Homocysteine <=> Tetrahydropteroyltri-L-glutamate + L-Methionine (R04405, EC 2.1.1.14). Catalysed by 5-methyltetrahydropteroyltriglutamate--homocysteine methyltransferase: metE (L3i23_20240).

Histidine biosynthesis, PRPP => histidine (module M00026, complete in this genome)
(1) 5-Phospho-alpha-D-ribose 1-diphosphate => 1-(5-Phospho-D-ribosyl)-ATP. 1-(5-Phospho-D-ribosyl)-ATP + Diphosphate <=> ATP + 5-Phospho-alpha-D-ribose 1-diphosphate (R01071, EC 2.4.2.17). Catalysed by ATP phosphoribosyltransferase: hisG (L3i23_15430).
(2) 1-(5-Phospho-D-ribosyl)-ATP => Phosphoribosyl-AMP. 1-(5-Phospho-D-ribosyl)-ATP + H2O <=> Phosphoribosyl-AMP + Diphosphate (R04035, EC 3.6.1.31). Catalysed by phosphoribosyl-ATP pyrophosphohydrolase: hisE (L3i23_15440).
(3) Phosphoribosyl-AMP => 5-(5-Phospho-D-ribosylaminoformimino)-1-(5-phosphoribosyl)-imidazole-4-carboxamide. Phosphoribosyl-AMP + H2O <=> 5-(5-Phospho-D-ribosylaminoformimino)-1-(5-phosphoribosyl)-imidazole-4-carboxamide (R04037, EC 3.5.4.19). Catalysed by phosphoribosyl-AMP cyclohydrolase: hisI (L3i23_15410).
(4) 5-(5-Phospho-D-ribosylaminoformimino)-1-(5-phosphoribosyl)-imidazole-4-carboxamide <=> N-(5'-Phospho-D-1'-ribulosylformimino)-5-amino-1-(5''-phospho-D-ribosyl)-4-imidazolecarboxamide (R04640, EC 5.3.1.16). Catalysed by phosphoribosyl isomerase A: hisA (L3i23_10040).
(5) N-(5'-Phospho-D-1'-ribulosylformimino)-5-amino-1-(5''-phospho-D-ribosyl)-4-imidazolecarboxamide => D-erythro-1-(Imidazol-4-yl)glycerol 3-phosphate. N-(5'-Phospho-D-1'-ribulosylformimino)-5-amino-1-(5''-phospho-D-ribosyl)-4-imidazolecarboxamide + L-Glutamine <=> D-erythro-1-(Imidazol-4-yl)glycerol 3-phosphate + 1-(5'-Phosphoribosyl)-5-amino-4-imidazolecarboxamide + L-Glutamate (R04558, EC 4.3.2.10). Catalysed by imidazole glycerol-phosphate synthase subunit HisF: hisF (L3i23_15420); imidazole glycerol-phosphate synthase subunit HisH: hisH (L3i23_10030).
(6) D-erythro-1-(Imidazol-4-yl)glycerol 3-phosphate => 3-(Imidazol-4-yl)-2-oxopropyl phosphate. D-erythro-1-(Imidazol-4-yl)glycerol 3-phosphate <=> 3-(Imidazol-4-yl)-2-oxopropyl phosphate + H2O (R03457, EC 4.2.1.19). Catalysed by imidazoleglycerol-phosphate dehydratase: hisB (L3i23_10020).
(7) 3-(Imidazol-4-yl)-2-oxopropyl phosphate => L-Histidinol phosphate. L-Histidinol phosphate + 2-Oxoglutarate <=> 3-(Imidazol-4-yl)-2-oxopropyl phosphate + L-Glutamate (R03243, EC 2.6.1.9). Catalysed by histidinol-phosphate aminotransferase: hisC (L3i23_10010), pat (L3i23_29560).
(8) L-Histidinol phosphate => L-Histidinol. L-Histidinol phosphate + H2O <=> L-Histidinol + Orthophosphate (R03013, EC 3.1.3.15). Catalysed by histidinol-phosphatase (PHP family): L3i23_28230; histidinol-phosphatase: suhB_2 (L3i23_21030).
(9) L-Histidinol => L-Histidinal. L-Histidinol + NAD+ <=> L-Histidinal + NADH + H+ (R03012, EC 1.1.1.23). Catalysed by histidinol dehydrogenase: hisD_1 (L3i23_11940).
(10) L-Histidinal => L-Histidine. L-Histidinal + H2O + NAD+ <=> L-Histidine + NADH + H+ (R01163, EC 1.1.1.23). Catalysed by histidinol dehydrogenase: hisD_1.

Glycolysis, core module involving three-carbon compounds (module M00002, complete in this genome)
(1) Glycerone phosphate <=> D-Glyceraldehyde 3-phosphate. D-Glyceraldehyde 3-phosphate <=> Glycerone phosphate (R01015, EC 5.3.1.1). Catalysed by triosephosphate isomerase (TIM): tpiA (L3i23_15060).
(2) D-Glyceraldehyde 3-phosphate <=> 3-Phospho-D-glyceroyl phosphate. D-Glyceraldehyde 3-phosphate + Orthophosphate + NAD+ <=> 3-Phospho-D-glyceroyl phosphate + NADH + H+ (R01061, EC 1.2.1.12). Catalysed by glyceraldehyde 3-phosphate dehydrogenase (phosphorylating): gap (L3i23_15080).
(3) 3-Phospho-D-glyceroyl phosphate <=> 3-Phospho-D-glycerate. ATP + 3-Phospho-D-glycerate <=> ADP + 3-Phospho-D-glyceroyl phosphate (R01512, EC 2.7.2.3). Catalysed by phosphoglycerate kinase: pgk (L3i23_15070).
(4) 3-Phospho-D-glycerate <=> 2-Phospho-D-glycerate. 2-Phospho-D-glycerate <=> 3-Phospho-D-glycerate (R01518, EC 5.4.2.11). Catalysed by 2,3-bisphosphoglycerate-dependent phosphoglycerate mutase: gpmA (L3i23_25210).
(5) 2-Phospho-D-glycerate <=> Phosphoenolpyruvate. 2-Phospho-D-glycerate <=> Phosphoenolpyruvate + H2O (R00658, EC 4.2.1.11). Catalysed by enolase 1/2/3: eno1 (L3i23_23700).
(6) Phosphoenolpyruvate => Pyruvate. ATP + Pyruvate <=> ADP + Phosphoenolpyruvate (R00200, EC 2.7.1.40). Catalysed by pyruvate kinase: L3i23_15300.

Ornithine biosynthesis, glutamate => ornithine (module M00028, complete in this genome)
(1) L-Glutamate => N-Acetyl-L-glutamate. Acetyl-CoA + L-Glutamate <=> CoA + N-Acetyl-L-glutamate (R00259, EC 2.3.1.1). Catalysed by amino-acid N-acetyltransferase: L3i23_27290; glutamate N-acetyltransferase / amino-acid N-acetyltransferase: argJ (L3i23_10210).
(2) N-Acetyl-L-glutamate => N-Acetyl-L-glutamate 5-phosphate. ATP + N-Acetyl-L-glutamate <=> ADP + N-Acetyl-L-glutamate 5-phosphate (R02649, EC 2.7.2.8). Catalysed by acetylglutamate kinase: argB (L3i23_10220).
(3) N-Acetyl-L-glutamate 5-phosphate => N-Acetyl-L-glutamate 5-semialdehyde. N-Acetyl-L-glutamate 5-semialdehyde + Orthophosphate + NADP+ <=> N-Acetyl-L-glutamate 5-phosphate + NADPH + H+ (R03443, EC 1.2.1.38). Catalysed by N-acetyl-gamma-glutamyl-phosphate reductase: argC (L3i23_10200).
(4) N-Acetyl-L-glutamate 5-semialdehyde => N-Acetylornithine. N-Acetylornithine + 2-Oxoglutarate <=> N-Acetyl-L-glutamate 5-semialdehyde + L-Glutamate (R02283, EC 2.6.1.11). Catalysed by acetylornithine/N-succinyldiaminopimelate aminotransferase: argD.
(5) N-Acetylornithine => L-Ornithine. N-Acetylornithine + L-Glutamate <=> L-Ornithine + N-Acetyl-L-glutamate (R02282, EC 2.3.1.35). Catalysed by glutamate N-acetyltransferase / amino-acid N-acetyltransferase: argJ.

Pentose phosphate pathway, non-oxidative phase, fructose-6P => ribose-5P (module M00007, complete in this genome)
(1) D-Fructose 6-phosphate + D-Glyceraldehyde 3-phosphate <=> D-Erythrose 4-phosphate + D-Xylulose 5-phosphate (R01067, EC 2.2.1.1). Catalysed by transketolase: tktB (L3i23_03210), L3i23_03220, tktA (L3i23_14980).
(2) D-Erythrose 4-phosphate + D-Fructose 6-phosphate <=> Sedoheptulose 7-phosphate + D-Glyceraldehyde 3-phosphate. Sedoheptulose 7-phosphate + D-Glyceraldehyde 3-phosphate <=> D-Erythrose 4-phosphate + D-Fructose 6-phosphate (R08575, EC 2.2.1.2). Catalysed by transaldolase: talA (L3i23_14990).
(3) Sedoheptulose 7-phosphate + D-Glyceraldehyde 3-phosphate <=> D-Ribose 5-phosphate + D-Xylulose 5-phosphate (R01641, EC 2.2.1.1). Catalysed by transketolase: tktB, L3i23_03220, tktA.
(4) D-Xylulose 5-phosphate <=> D-Ribulose 5-phosphate. D-Ribulose 5-phosphate <=> D-Xylulose 5-phosphate (R01529, EC 5.1.3.1). Catalysed by ribulose-phosphate 3-epimerase: rpe (L3i23_15450).
(5) D-Ribulose 5-phosphate <=> D-Ribose 5-phosphate. D-Ribose 5-phosphate <=> D-Ribulose 5-phosphate (R01056, EC 5.3.1.6). Catalysed by ribose 5-phosphate isomerase B: L3i23_19930.

Serine biosynthesis, glycerate-3P => serine (module M00020, complete in this genome)
(1) 3-Phospho-D-glycerate <=> 3-Phosphonooxypyruvate. 3-Phospho-D-glycerate + NAD+ <=> 3-Phosphonooxypyruvate + NADH + H+ (R01513, EC 1.1.1.95). Catalysed by D-3-phosphoglycerate dehydrogenase / 2-oxoglutarate reductase: L3i23_05460, L3i23_24050.
(2) 3-Phosphonooxypyruvate <=> O-Phospho-L-serine. O-Phospho-L-serine + 2-Oxoglutarate <=> 3-Phosphonooxypyruvate + L-Glutamate (R04173, EC 2.6.1.52). Catalysed by phosphoserine aminotransferase: serC (L3i23_24960).
(3) O-Phospho-L-serine => L-Serine. O-Phospho-L-serine + H2O <=> L-Serine + Orthophosphate (R00582, EC 3.1.3.3). Catalysed by phosphoserine phosphatase: L3i23_14750.

Citrate cycle, first carbon oxidation, oxaloacetate => 2-oxoglutarate (module M00010, complete in this genome)
(1) Oxaloacetate + Acetyl-CoA => Citrate. Citrate + CoA <=> Acetyl-CoA + H2O + Oxaloacetate (R00351, EC 2.3.3.1). Catalysed by citrate synthase: L3i23_11480, gltA (L3i23_22520).
(2) Citrate => Isocitrate. Citrate <=> cis-Aconitate + H2O (R01325, EC 4.2.1.3). Catalysed by aconitate hydratase: acnA (L3i23_16230). Then: Isocitrate <=> cis-Aconitate + H2O (R01900, EC 4.2.1.3). Catalysed by aconitate hydratase: acnA. Alternatively: Citrate <=> Isocitrate (R01324, EC 4.2.1.3). Catalysed by aconitate hydratase: acnA.
(3) Isocitrate => 2-Oxoglutarate. Isocitrate + NADP+ <=> Oxalosuccinate + NADPH + H+ (R01899, EC 1.1.1.42). Catalysed by isocitrate dehydrogenase: icd (L3i23_25650). Then: Oxalosuccinate <=> 2-Oxoglutarate + CO2 (R00268, EC 1.1.1.42). Catalysed by isocitrate dehydrogenase: icd. Alternatively: Isocitrate + NADP+ <=> 2-Oxoglutarate + CO2 + NADPH + H+ (R00267, EC 1.1.1.42). Catalysed by isocitrate dehydrogenase: icd.

Proline biosynthesis, glutamate => proline (module M00015, complete in this genome)
(1) L-Glutamate => L-Glutamyl 5-phosphate. ATP + L-Glutamate <=> ADP + L-Glutamyl 5-phosphate (R00239, EC 2.7.2.11). Catalysed by glutamate 5-kinase: L3i23_19250.
(2) L-Glutamyl 5-phosphate => L-Glutamate 5-semialdehyde. L-Glutamate 5-semialdehyde + Orthophosphate + NADP+ <=> L-Glutamyl 5-phosphate + NADPH + H+ (R03313, EC 1.2.1.41). Catalysed by glutamate-5-semialdehyde dehydrogenase: proA (L3i23_19240).
(3) L-Glutamate 5-semialdehyde => (S)-1-Pyrroline-5-carboxylate. L-Glutamate 5-semialdehyde <=> (S)-1-Pyrroline-5-carboxylate + H2O (R03314). Non-enzymatic.
(4) (S)-1-Pyrroline-5-carboxylate => L-Proline. L-Proline + NADP+ <=> (S)-1-Pyrroline-5-carboxylate + NADPH + H+ (R01251, EC 1.5.1.2). Catalysed by pyrroline-5-carboxylate reductase: proC (L3i23_01100).

Arginine biosynthesis, ornithine => arginine (module M00844, complete in this genome)
(1) Carbamoyl phosphate + L-Ornithine => L-Citrulline. Carbamoyl phosphate + L-Ornithine <=> Orthophosphate + L-Citrulline (R01398, EC 2.1.3.3). Catalysed by ornithine carbamoyltransferase: argF (L3i23_10240).
(2) L-Citrulline + L-Aspartate => N-(L-Arginino)succinate. ATP + L-Citrulline + L-Aspartate <=> AMP + Diphosphate + N-(L-Arginino)succinate (R01954, EC 6.3.4.5). Catalysed by argininosuccinate synthase: argG (L3i23_14480).
(3) N-(L-Arginino)succinate => L-Arginine + Fumarate. N-(L-Arginino)succinate <=> Fumarate + L-Arginine (R01086, EC 4.3.2.1). Catalysed by argininosuccinate lyase: argH (L3i23_10250).

Cysteine biosynthesis, serine => cysteine (module M00021, complete in this genome)
(1) L-Serine => O-Acetyl-L-serine. L-Serine + Acetyl-CoA <=> O-Acetyl-L-serine + CoA (R00586, EC 2.3.1.30). Catalysed by serine O-acetyltransferase: L3i23_11330.
(2) O-Acetyl-L-serine + Hydrogen sulfide => L-Cysteine. O-Acetyl-L-serine + Hydrogen sulfide <=> L-Cysteine + Acetate (R00897, EC 2.5.1.47). Catalysed by cysteine synthase: L3i23_11320.

Shikimate pathway, phosphoenolpyruvate + erythrose-4P => chorismate (module M00022, partly present)
(1) Phosphoenolpyruvate + D-Erythrose 4-phosphate => 2-Dehydro-3-deoxy-D-arabino-heptonate 7-phosphate. Phosphoenolpyruvate + D-Erythrose 4-phosphate + H2O <=> 2-Dehydro-3-deoxy-D-arabino-heptonate 7-phosphate + Orthophosphate (R01826, EC 2.5.1.54). Catalysed by 3-deoxy-7-phosphoheptulonate synthase: L3i23_11640.
(2) 2-Dehydro-3-deoxy-D-arabino-heptonate 7-phosphate => 3-Dehydroquinate. 2-Dehydro-3-deoxy-D-arabino-heptonate 7-phosphate <=> 3-Dehydroquinate + Orthophosphate (R03083, EC 4.2.3.4). Catalysed by 3-dehydroquinate synthase: aroB (L3i23_15680).
(3) 3-Dehydroquinate => 3-Dehydroshikimate. 3-Dehydroquinate <=> 3-Dehydroshikimate + H2O (R03084, EC 4.2.1.10). Catalysed by 3-dehydroquinate dehydratase II: aroQ (L3i23_15660).
(4) 3-Dehydroshikimate => Shikimate. Reaction R02413. No gene is listed for this step.
(5) Shikimate => Shikimate 3-phosphate. ATP + Shikimate <=> ADP + Shikimate 3-phosphate (R02412, EC 2.7.1.71). Catalysed by shikimate kinase: aroK (L3i23_15690).
(6) Shikimate 3-phosphate => 5-O-(1-Carboxyvinyl)-3-phosphoshikimate. Phosphoenolpyruvate + Shikimate 3-phosphate <=> Orthophosphate + 5-O-(1-Carboxyvinyl)-3-phosphoshikimate (R03460, EC 2.5.1.19). Catalysed by 3-phosphoshikimate 1-carboxyvinyltransferase: aroA1 (L3i23_20950).
(7) 5-O-(1-Carboxyvinyl)-3-phosphoshikimate => Chorismate. 5-O-(1-Carboxyvinyl)-3-phosphoshikimate <=> Chorismate + Orthophosphate (R01714, EC 4.2.3.5). Catalysed by chorismate synthase: aroC (L3i23_15700).

Tryptophan biosynthesis, chorismate => tryptophan (module M00023, partly present)
(1) Chorismate => Anthranilate. Chorismate + Ammonia <=> Anthranilate + Pyruvate + H2O (R00985, EC 4.1.3.27). Catalysed by anthranilate synthase component I: trpE (L3i23_15400). Alternatively: Chorismate + L-Glutamine <=> Anthranilate + Pyruvate + L-Glutamate (R00986, EC 4.1.3.27). Catalysed by anthranilate synthase component I: trpE.
(2) Anthranilate => N-(5-Phospho-D-ribosyl)anthranilate. N-(5-Phospho-D-ribosyl)anthranilate + Diphosphate <=> Anthranilate + 5-Phospho-alpha-D-ribose 1-diphosphate (R01073, EC 2.4.2.18). Catalysed by anthranilate phosphoribosyltransferase: trpD1 (L3i23_12090).
(3) N-(5-Phospho-D-ribosyl)anthranilate <=> 1-(2-Carboxyphenylamino)-1-deoxy-D-ribulose 5-phosphate (R03509, EC 5.3.1.24). Catalysed by phosphoribosyl isomerase A: hisA.
(4) 1-(2-Carboxyphenylamino)-1-deoxy-D-ribulose 5-phosphate => Indoleglycerol phosphate. 1-(2-Carboxyphenylamino)-1-deoxy-D-ribulose 5-phosphate <=> Indoleglycerol phosphate + CO2 + H2O (R03508, EC 4.1.1.48). Catalysed by indole-3-glycerol phosphate synthase: trpC (L3i23_15370).
(5) Indoleglycerol phosphate => L-Tryptophan. L-Serine + Indoleglycerol phosphate <=> L-Tryptophan + D-Glyceraldehyde 3-phosphate + H2O (R02722, EC 4.2.1.20). Catalysed by tryptophan synthase alpha chain: trpA (L3i23_15350); tryptophan synthase beta chain: trpB (L3i23_15360).

Phenylalanine biosynthesis, chorismate => phenylpyruvate => phenylalanine (module M00024, partly present)
(1) Chorismate <=> Prephenate (R01715, EC 5.4.99.5). Catalysed by chorismate mutase: L3i23_28630.
(2) Prephenate => Phenylpyruvate. Prephenate <=> Phenylpyruvate + H2O + CO2 (R01373, EC 4.2.1.51). Catalysed by prephenate dehydratase: L3i23_00940.
(3) Phenylpyruvate => L-Phenylalanine. L-Phenylalanine + 2-Oxoglutarate <=> Phenylpyruvate + L-Glutamate (R00694, EC 2.6.1.1, 2.6.1.9). Catalysed by aspartate aminotransferase: L3i23_01680; histidinol-phosphate aminotransferase: hisC, pat.

Tyrosine biosynthesis, chorismate => HPP => tyrosine (module M00025, partly present)
(1) Chorismate => Prephenate. Reaction R01715 (L3i23_28630), as in step 1 of module M00024.
(2) Prephenate => 3-(4-Hydroxyphenyl)pyruvate. Prephenate + NAD+ <=> 3-(4-Hydroxyphenyl)pyruvate + CO2 + NADH + H+ (R01728, EC 1.3.1.12). Catalysed by prephenate dehydrogenase: L3i23_10480.
(3) 3-(4-Hydroxyphenyl)pyruvate => L-Tyrosine. L-Tyrosine + 2-Oxoglutarate <=> 3-(4-Hydroxyphenyl)pyruvate + L-Glutamate (R00734, EC 2.6.1.1, 2.6.1.9). Catalysed by aspartate aminotransferase: L3i23_01680; histidinol-phosphate aminotransferase: hisC, pat.

Formaldehyde assimilation, ribulose monophosphate pathway (module M00345, partly present)
(1) D-Ribulose 5-phosphate + Formaldehyde <=> D-arabino-Hex-3-ulose 6-phosphate. Reaction R05338. No gene is listed for this step.
(2) D-arabino-Hex-3-ulose 6-phosphate <=> D-Fructose 6-phosphate (R05339, EC 5.3.1.27). Catalysed by 6-phospho-3-hexuloisomerase: L3i23_13450.
(3) D-Fructose 6-phosphate <=> D-Fructose 1,6-bisphosphate. ATP + D-Fructose 6-phosphate <=> ADP + D-Fructose 1,6-bisphosphate (R00756, EC 2.7.1.11). Catalysed by ATP-dependent phosphofructokinase / diphosphate-dependent phosphofructokinase: pfkA (L3i23_00090).
(4) D-Fructose 1,6-bisphosphate <=> D-Glyceraldehyde 3-phosphate. D-Fructose 1,6-bisphosphate <=> Glycerone phosphate + D-Glyceraldehyde 3-phosphate (R01068, EC 4.1.2.13). Catalysed by fructose-bisphosphate aldolase, class II: L3i23_08860, fba (L3i23_23330).

Isoleucine biosynthesis, pyruvate => 2-oxobutanoate (module M00535, partly present)
(1) Pyruvate => (R)-2-Methylmalate. Reaction R07399. No gene is listed for this step.
(2) (R)-2-Methylmalate => 2-Methylmaleate. (R)-2-Methylmalate <=> 2-Methylmaleate + H2O (R03896, EC 4.2.1.35). Catalysed by 3-isopropylmalate/(R)-2-methylmalate dehydratase large subunit: leuC (L3i23_06000); 3-isopropylmalate/(R)-2-methylmalate dehydratase small subunit: leuD (L3i23_06010).
(3) 2-Methylmaleate => D-erythro-3-Methylmalate. 2-Methylmaleate + H2O <=> D-erythro-3-Methylmalate (R03898, EC 4.2.1.35). Catalysed by 3-isopropylmalate/(R)-2-methylmalate dehydratase large subunit: leuC; 3-isopropylmalate/(R)-2-methylmalate dehydratase small subunit: leuD.
(4) D-erythro-3-Methylmalate => 2-Oxobutanoate. 2-Oxobutanoate + CO2 + NADH + H+ <=> D-erythro-3-Methylmalate + NAD+ (R00994, EC 1.1.1.85). Catalysed by 3-isopropylmalate dehydrogenase: leuB (L3i23_05490).

Cysteine biosynthesis, methionine => cysteine (module M00609, partly present)
(1) L-Methionine => S-Adenosyl-L-methionine. Orthophosphate + Diphosphate + S-Adenosyl-L-methionine <=> ATP + L-Methionine + H2O (R00177, EC 2.5.1.6). Catalysed by S-adenosylmethionine synthetase: metK (L3i23_15500).
(2) S-Adenosyl-L-methionine => S-Adenosyl-L-homocysteine. Reaction R10404. No gene is listed for this step.
(3) S-Adenosyl-L-homocysteine => S-Ribosyl-L-homocysteine. S-Adenosyl-L-homocysteine + H2O <=> S-Ribosyl-L-homocysteine + Adenine (R00194, EC 3.2.2.9). Catalysed by adenosylhomocysteine nucleosidase: L3i23_05680.
(4) S-Ribosyl-L-homocysteine => L-Homocysteine. S-Ribosyl-L-homocysteine <=> (S)-4,5-Dihydroxypentane-2,3-dione + L-Homocysteine (R01291, EC 4.4.1.21). Catalysed by S-ribosylhomocysteine lyase: luxS (L3i23_05670).
(5) L-Homocysteine => L-Cystathionine. Reaction R10305. No gene is listed for this step.
(6) L-Cystathionine => L-Cysteine. Reaction R01001. No gene is listed for this step.

Further reactions
- L-Threonine => 2-Oxobutanoate. L-Threonine <=> 2-Oxobutanoate + Ammonia (R00996, EC 4.3.1.19). Catalysed by threonine dehydratase: L3i23_23510.
- O-Phospho-L-homoserine => L-Threonine. O-Phospho-L-homoserine + H2O <=> L-Threonine + Orthophosphate (R01466, EC 4.2.3.1). Catalysed by threonine synthase: L3i23_07720.
- L-Arogenate => L-Phenylalanine. L-Arogenate <=> L-Phenylalanine + H2O + CO2 (R00691, EC 4.2.1.51). Catalysed by prephenate dehydratase: L3i23_00940.
- L-Serine + L-Homocysteine => L-Cystathionine. L-Serine + L-Homocysteine <=> L-Cystathionine + H2O (R01290, EC 4.2.1.22). Catalysed by cystathionine beta-synthase: L3i23_02550.
- D-Ribose 5-phosphate => 5-Phospho-alpha-D-ribose 1-diphosphate. ATP + D-Ribose 5-phosphate <=> AMP + 5-Phospho-alpha-D-ribose 1-diphosphate (R01049, EC 2.7.6.1). Catalysed by ribose-phosphate pyrophosphokinase: prs (L3i23_24010).
- L-Aspartate 4-semialdehyde => L-2,4-Diaminobutanoate. L-Glutamate + L-Aspartate 4-semialdehyde <=> 2-Oxoglutarate + L-2,4-Diaminobutanoate (R06977, EC 2.6.1.76). Catalysed by diaminobutyrate-2-oxoglutarate transaminase: ectB (L3i23_04890).
- Pyruvate => Oxaloacetate. ATP + Pyruvate + HCO3- <=> ADP + Orthophosphate + Oxaloacetate (R00344, EC 6.4.1.1). Catalysed by pyruvate carboxylase: L3i23_11570.
- 3-Methyl-2-oxobutanoic acid => alpha-Isopropylmalate. alpha-Isopropylmalate + CoA <=> Acetyl-CoA + 3-Methyl-2-oxobutanoic acid + H2O (R01213, EC 2.3.3.13). Catalysed by 2-isopropylmalate synthase: leuA (L3i23_18370).
- alpha-Isopropylmalate => (2R,3S)-3-Isopropylmalate. (2R,3S)-3-Isopropylmalate <=> alpha-Isopropylmalate (R10170, EC 4.2.1.33). Catalysed by 3-isopropylmalate/(R)-2-methylmalate dehydratase large subunit: leuC; 3-isopropylmalate/(R)-2-methylmalate dehydratase small subunit: leuD.
- (2R,3S)-3-Isopropylmalate => 4-Methyl-2-oxopentanoate. (2R,3S)-3-Isopropylmalate + NAD+ <=> 4-Methyl-2-oxopentanoate + CO2 + NADH + H+ (R10052, EC 1.1.1.85). Catalysed by 3-isopropylmalate dehydrogenase: leuB.
- L-Aspartate <=> Oxaloacetate. L-Aspartate + 2-Oxoglutarate <=> Oxaloacetate + L-Glutamate (R00355, EC 2.6.1.1). Catalysed by aspartate aminotransferase: L3i23_01680.
- L-Glutamate => L-Glutamine. ATP + L-Glutamate + Ammonia <=> ADP + Orthophosphate + L-Glutamine (R00253, EC 6.3.1.2). Catalysed by glutamine synthetase: L3i23_16780, L3i23_16820.
- L-Glutamine => L-Glutamate. 2 L-Glutamate + NADP+ <=> L-Glutamine + 2-Oxoglutarate + NADPH + H+ (R00114, EC 1.4.1.13). Catalysed by glutamate synthase (NADPH) large chain: L3i23_15320; glutamate synthase (NADPH) small chain: gltD (L3i23_15310).
- L-Threonine <=> Glycine. L-Threonine <=> Glycine + Acetaldehyde (R00751, EC 4.1.2.48). Catalysed by threonine aldolase: L3i23_29050.
- Glycine <=> L-Serine. 5,10-Methylenetetrahydrofolate + Glycine + H2O <=> Tetrahydrofolate + L-Serine (R00945, EC 2.1.2.1). Catalysed by glycine hydroxymethyltransferase: glyA (L3i23_25550).
- L-Serine => Pyruvate. L-Serine <=> Pyruvate + Ammonia (R00220, EC 4.3.1.19). Catalysed by threonine dehydratase: L3i23_23510.
- (S)-1-Pyrroline-5-carboxylate => L-Proline. L-Proline + NAD+ <=> (S)-1-Pyrroline-5-carboxylate + NADH + H+ (R01248, EC 1.5.1.2). Catalysed by pyrroline-5-carboxylate reductase: proC.
- O-Phospho-L-serine => L-Cysteine. O-Phospho-L-serine + Hydrogen sulfide <=> L-Cysteine + Orthophosphate (R07274, EC 2.5.1.47). Catalysed by cysteine synthase: L3i23_11320.
- L-Histidinol => L-Histidine. L-Histidinol + 2 NAD+ + H2O <=> L-Histidine + 2 NADH + 2 H+ (R01158, EC 1.1.1.23). Catalysed by histidinol dehydrogenase: hisD_1.
- L-Leucine <=> 4-Methyl-2-oxopentanoate. L-Leucine + 2-Oxoglutarate <=> 4-Methyl-2-oxopentanoate + L-Glutamate (R01090, EC 2.6.1.42). Catalysed by branched-chain amino acid aminotransferase: ilvE.

Modules complete in this genome
- Valine/isoleucine biosynthesis, pyruvate => valine / 2-oxobutanoate => isoleucine (M00019)
- Serine biosynthesis, glycerate-3P => serine (M00020)
- Cysteine biosynthesis, serine => cysteine (M00021)
- Histidine biosynthesis, PRPP => histidine (M00026)
- Ornithine biosynthesis, glutamate => ornithine (M00028)
- Citrate cycle, first carbon oxidation, oxaloacetate => 2-oxoglutarate (M00010)
- Glycolysis, core module involving three-carbon compounds (M00002)
- PRPP biosynthesis, ribose-5P => PRPP (M00005)
- Pentose phosphate pathway, non-oxidative phase, fructose-6P => ribose-5P (M00007)
- Proline biosynthesis, glutamate => proline (M00015)
- Lysine biosynthesis, succinyl-DAP pathway, aspartate => lysine (M00016)
- Methionine biosynthesis, aspartate => homoserine => methionine (M00017)
- Threonine biosynthesis, aspartate => homoserine => threonine (M00018)
- Isoleucine biosynthesis, threonine => 2-oxobutanoate => isoleucine (M00570)
- Leucine biosynthesis, 2-oxoisovalerate => 2-oxoisocaproate (M00432)
- Arginine biosynthesis, ornithine => arginine (M00844)
